One subsystem of 2702.327 (emmamglass/bacterialvaginosis_interactions), a genome-scale metabolic model of Gardnerella vaginalis: 3 reactions and 4 genes.
The model file names no subsystems; reactions are grouped by the subsystem or pathway that their identifiers have in BiGG, VMH, KEGG or MetaCyc, so a group may be only a fragment of its pathway.
The model names genes by KEGG entries, such as gvh:HMPREF9231_0868. These are probably homologs, not this organism's own genes.

1. 1,2-Ethanediol:Nad+ Oxidoreductase, EC 1.1.1.77
   1,2-Ethanediol + NAD ⇌ NADH + H+ + Glycolaldehyde  (cytosol)
   Genes: gvh:HMPREF9231_0868

2. Phosphoglycolate Phosphatase, Glyoxysomal, EC 3.1.3.18
   2-Phosphoglycolate + H2O → Phosphate + Glycolate  (cytosol)
   Genes: gvh:HMPREF9231_0751 or cgy:CGLY_10085

3. Formyltetrahydrofolate Hydrolase, EC 3.5.1.10
   H2O + 10-Formyltetrahydrofolate ⇌ Formate + H+ + Tetrahydrofolate  (cytosol)
   Genes: hae:halTADL_3051

Subsystem: Glyoxylate and dicarboxylate metabolism